SRR9206144.asm1 (Gibbons-Lab/2021_microbiome_course_data): Membrane Lipid Metabolism
Organism: an organism or community that the file does not name
35 reactions and 15 genes.
The model file names no subsystems; reactions are grouped by the subsystem or pathway that their identifiers have in BiGG, VMH, KEGG or MetaCyc, so a group may be only a fragment of its pathway.

1. Acetyl-CoA carboxylase (ACCOAC), EC 6.4.1.2
   Acetyl-CoA + ATP + Bicarbonate → ADP + H+ + Malonyl CoA + Phosphate  (cytosol)
   Genes: k141_28_37 or k141_60_15 or k141_67_101 or k141_67_102 or (k141_60_15 and k141_60_17) or (k141_60_15 and k141_65_187) or (k141_60_15 and k141_65_206) or (k141_60_15 and k141_67_100) or (k141_65_206 and k141_67_101) or (k141_60_15 and k141_60_17 and k141_65_187)

2. Malonyl-CoA-ACP transacylase (MCOATA), EC 2.3.1.-, 2.3.1.0, 2.3.1.39, 2.3.1.85, 2.3.1.86
   Acyl carrier protein + Malonyl CoA ⇌ Coenzyme A + Malonyl-[acyl-carrier protein]  (cytosol)
   Genes: k141_47_6 or (k141_151_68 and k141_47_6)

3. Acyl-CoA dehydrogenase (hexanoyl-CoA) (ACOAD2f), EC 1.3.99.3
   Flavin adenine dinucleotide oxidized + Hexanoyl-CoA (n-C6:0CoA) ⇌ Flavin adenine dinucleotide reduced + Trans-Hex-2-enoyl-CoA  (cytosol)
   Genes: k141_65_278

4. 3-hydroxyacyl-CoA dehydratase (3-hydroxyhexanoyl-CoA) (ECOAH2), EC 4.2.1.17, 4.2.1.74
   (S)-3-Hydroxyhexanoyl-CoA ⇌ H2O + Trans-Hex-2-enoyl-CoA  (cytosol)
   Genes: k141_77_80

5. Acyl-CoA dehydrogenase (octanoyl-CoA) (ACOAD3f), EC 1.3.3.6, 1.3.8.7, 1.3.8.8, 1.3.99.-, 1.3.99.3
   Flavin adenine dinucleotide oxidized + Octanoyl-CoA (n-C8:0CoA) ⇌ Flavin adenine dinucleotide reduced + Trans-Oct-2-enoyl-CoA  (cytosol)
   Genes: k141_65_278

6. 3-hydroxyacyl-CoA dehydratase (3-hydroxyoctanoyl-CoA) (ECOAH3), EC 4.2.1.17, 4.2.1.74
   (S)-3-Hydroxyoctanoyl-CoA ⇌ H2O + Trans-Oct-2-enoyl-CoA  (cytosol)
   Genes: k141_77_80

7. Acyl-CoA dehydrogenase (decanoyl-CoA) (ACOAD4f), EC 1.3.99.3
   Decanoyl-CoA (n-C10:0CoA) + Flavin adenine dinucleotide oxidized ⇌ Trans-Dec-2-enoyl-CoA + Flavin adenine dinucleotide reduced  (cytosol)
   Genes: k141_65_278

8. 3-hydroxyacyl-CoA dehydratase (3-hydroxydecanoyl-CoA) (ECOAH4), EC 4.2.1.17, 4.2.1.74
   (S)-3-Hydroxydecanoyl-CoA ⇌ Trans-Dec-2-enoyl-CoA + H2O  (cytosol)
   Genes: k141_77_80

9. Acyl-CoA dehydrogenase (dodecanoyl-CoA) (ACOAD5f), EC 1.3.3.6, 1.3.8.7, 1.3.8.8, 1.3.99.-, 1.3.99.3
   Dodecanoyl-CoA (n-C12:0CoA) + Flavin adenine dinucleotide oxidized ⇌ Trans-Dodec-2-enoyl-CoA + Flavin adenine dinucleotide reduced  (cytosol)
   Genes: k141_65_278

10. 3-hydroxyacyl-CoA dehydratase (3-hydroxydodecanoyl-CoA) (ECOAH5), EC 4.2.1.17, 4.2.1.74
   (S)-3-Hydroxydodecanoyl-CoA ⇌ Trans-Dodec-2-enoyl-CoA + H2O  (cytosol)
   Genes: k141_77_80

11. Acyl-CoA dehydrogenase (tetradecanoyl-CoA) (ACOAD6f), EC 1.3.3.6, 1.3.8.7, 1.3.8.8, 1.3.8.9, 1.3.99.-, 1.3.99.3
   Flavin adenine dinucleotide oxidized + Tetradecanoyl-CoA (n-C14:0CoA) ⇌ Flavin adenine dinucleotide reduced + Trans-Tetradec-2-enoyl-CoA  (cytosol)
   Genes: k141_65_278

12. 3-cis-2-trans-enoyl-CoA isomerase (CTECOAI6), EC 5.3.3.8
   Tetradecenoyl-CoA (n-C14:1CoA) ⇌ Trans-Tetradec-2-enoyl-CoA  (cytosol)
   Genes: k141_77_80

13. 3-hydroxyacyl-CoA dehydratase (3-hydroxytetradecanoyl-CoA) (ECOAH6), EC 4.2.1.17, 4.2.1.74
   (S)-3-Hydroxytetradecanoyl-CoA ⇌ H2O + Trans-Tetradec-2-enoyl-CoA  (cytosol)
   Genes: k141_77_80

14. Acyl-CoA dehydrogenase (hexadecanoyl-CoA) (ACOAD7f), EC 1.3.3.6, 1.3.8.7, 1.3.8.8, 1.3.8.9, 1.3.99.-, 1.3.99.3
   Flavin adenine dinucleotide oxidized + Palmitoyl-CoA (n-C16:0CoA) ⇌ Flavin adenine dinucleotide reduced + Trans-Hexadec-2-enoyl-CoA  (cytosol)
   Genes: k141_65_278

15. 3-cis-2-trans-enoyl-CoA isomerase (CTECOAI7), EC 5.3.3.8
   Hexadecenoyl-CoA (n-C16:1CoA) ⇌ Trans-Hexadec-2-enoyl-CoA  (cytosol)
   Genes: k141_77_80

16. 3-hydroxyacyl-CoA dehydratase (3-hydroxyhexadecanoyl-CoA) (ECOAH7), EC 4.2.1.17, 4.2.1.74
   (S)-3-Hydroxyhexadecanoyl-CoA ⇌ H2O + Trans-Hexadec-2-enoyl-CoA  (cytosol)
   Genes: k141_77_80

17. Acyl-CoA dehydrogenase (octadecanoyl-CoA) (ACOAD8f)
   Flavin adenine dinucleotide oxidized + Stearoyl-CoA (n-C18:0CoA) ⇌ Flavin adenine dinucleotide reduced + Trans-Octadec-2-enoyl-CoA  (cytosol)
   Genes: k141_65_278

18. 3-cis-2-trans-enoyl-CoA isomerase (CTECOAI8), EC 5.3.3.8
   Octadecenoyl-CoA (n-C18:1CoA) ⇌ Trans-Octadec-2-enoyl-CoA  (cytosol)
   Genes: k141_77_80

19. 3-hydroxyacyl-CoA dehydratase (3-hydroxyoctadecanoyl-CoA) (ECOAH8), EC 4.2.1.134, 4.2.1.17
   (S)-3-Hydroxyoctadecanoyl-CoA ⇌ H2O + Trans-Octadec-2-enoyl-CoA  (cytosol)
   Genes: k141_77_80

20. 3-hydroxyacyl-CoA dehydratase (3-hydroxybutanoyl-CoA) (ECOAH1), EC 4.2.1.150, 4.2.1.17, 4.2.1.55
   (S)-3-Hydroxybutanoyl-CoA ⇌ Crotonoyl-CoA + H2O  (cytosol)
   Genes: k141_77_80

21. Acyl-CoA dehydrogenase (butanoyl-CoA) (ACOAD1fr)
   Crotonoyl-CoA + Flavin adenine dinucleotide reduced → Butanoyl-CoA + Flavin adenine dinucleotide oxidized  (cytosol)
   Genes: k141_65_276 or k141_65_277 or k141_65_278

22. Acetyl-CoA C-acyltransferase (butanoyl-CoA) (r) (ACACT2r), EC 2.3.1.16, 2.3.1.9
   Acetyl-CoA + Butanoyl-CoA ⇌ 3-Oxohexanoyl-CoA + Coenzyme A  (cytosol)

23. Acyl-CoA dehydrogenase (butanoyl-CoA) (ACOAD1f), EC 1.3.3.6, 1.3.8.1, 1.3.8.7, 1.3.99.-, 1.3.99.3
   Butanoyl-CoA + Flavin adenine dinucleotide oxidized → Crotonoyl-CoA + Flavin adenine dinucleotide reduced  (cytosol)
   Genes: k141_65_278

24. 3-hydroxyacyl-CoA dehydrogenase (acetoacetyl-CoA) (HACD1i), EC 1.1.1.35
   (S)-3-Hydroxybutanoyl-CoA + Nicotinamide adenine dinucleotide → Acetoacetyl-CoA + H+ + Nicotinamide adenine dinucleotide - reduced  (cytosol)
   Genes: k141_70_25

25. 3-hydroxyacyl-CoA dehydrogenase (3-oxohexanoyl-CoA) (HACD2i), EC 1.1.1.211, 1.1.1.35
   (S)-3-Hydroxyhexanoyl-CoA + Nicotinamide adenine dinucleotide → 3-Oxohexanoyl-CoA + H+ + Nicotinamide adenine dinucleotide - reduced  (cytosol)
   Genes: k141_70_25

26. 3-hydroxyacyl-CoA dehydrogenase (3-oxooctanoyl-CoA) (HACD3i), EC 1.1.1.211, 1.1.1.35
   (S)-3-Hydroxyoctanoyl-CoA + Nicotinamide adenine dinucleotide → 3-Oxooctanoyl-CoA + H+ + Nicotinamide adenine dinucleotide - reduced  (cytosol)
   Genes: k141_70_25

27. 3-hydroxyacyl-CoA dehydrogenase (3-oxodecanoyl-CoA) (HACD4i), EC 1.1.1.211, 1.1.1.35
   (S)-3-Hydroxydecanoyl-CoA + Nicotinamide adenine dinucleotide → 3-Oxodecanoyl-CoA + H+ + Nicotinamide adenine dinucleotide - reduced  (cytosol)
   Genes: k141_70_25

28. 3-hydroxyacyl-CoA dehydrogenase (3-oxododecanoyl-CoA) (HACD5i), EC 1.1.1.211, 1.1.1.35
   (S)-3-Hydroxydodecanoyl-CoA + Nicotinamide adenine dinucleotide → 3-Oxododecanoyl-CoA + H+ + Nicotinamide adenine dinucleotide - reduced  (cytosol)
   Genes: k141_70_25

29. 3-hydroxyacyl-CoA dehydrogenase (3-oxotetradecanoyl-CoA) (HACD6i), EC 1.1.1.211, 1.1.1.35
   (S)-3-Hydroxytetradecanoyl-CoA + Nicotinamide adenine dinucleotide → 3-Oxotetradecanoyl-CoA + H+ + Nicotinamide adenine dinucleotide - reduced  (cytosol)
   Genes: k141_70_25

30. 3-hydroxyacyl-CoA dehydrogenase (3-hydroxyacyl-CoA dehydrogenase (3-oxovaleryl-CoA)) (HVCD)
   3-Ocopentanoyl-CoA + H+ + Nicotinamide adenine dinucleotide - reduced ⇌ 3-Hydroxypentoyl-CoA + Nicotinamide adenine dinucleotide  (cytosol)
   Genes: k141_70_25

31. 3-hydroxyacyl-CoA dehydratase (3-hydroxypentanoyl-CoA) (VECOAH)
   3-Hydroxypentoyl-CoA ⇌ H2O + Pent-2-enoyl-CoA  (cytosol)
   Genes: k141_77_80

32. 3-hydroxyacyl-CoA dehydrogenase (3-oxohexadecanoyl-CoA) (HACD7), EC 1.1.1.211, 1.1.1.35
   3-Oxohexadecanoyl-CoA + H+ + Nicotinamide adenine dinucleotide - reduced ⇌ (S)-3-Hydroxyhexadecanoyl-CoA + Nicotinamide adenine dinucleotide  (cytosol)

33. 3-hydroxyacyl-CoA dehydrogenase (3-oxohexadecanoyl-CoA) (HACD7i), EC 1.1.1.211, 1.1.1.35
   (S)-3-Hydroxyhexadecanoyl-CoA + Nicotinamide adenine dinucleotide → 3-Oxohexadecanoyl-CoA + H+ + Nicotinamide adenine dinucleotide - reduced  (cytosol)
   Genes: k141_70_25

34. 3-hydroxyacyl-CoA dehydrogenase (3-oxooctadecanoyl-CoA), peroxisomal (HACD8), EC 1.1.1.35
   3-Oxooctadecanoyl-CoA + H+ + Nicotinamide adenine dinucleotide - reduced ⇌ (S)-3-Hydroxyoctadecanoyl-CoA + Nicotinamide adenine dinucleotide  (cytosol)

35. 3-hydroxyacyl-CoA dehydrogenase (3-oxooctadecanoyl-CoA) (HACD8i), EC 1.1.1.35
   (S)-3-Hydroxyoctadecanoyl-CoA + Nicotinamide adenine dinucleotide → 3-Oxooctadecanoyl-CoA + H+ + Nicotinamide adenine dinucleotide - reduced  (cytosol)
   Genes: k141_77_80

Genes: k141_28_37, k141_60_15, k141_67_101, k141_67_102, k141_60_17, k141_65_187, k141_65_206, k141_67_100, k141_65_278, k141_65_276, k141_65_277, k141_77_80, k141_70_25, k141_47_6, k141_151_68